# Cardiolipin Biosynthesis CL(i-13:0/i-15:0/i-18:0/a-25:0)[rac] (PW449468)

Organism: Homo sapiens
Category: Metabolic

## Reactions among these elements
1. Dihydroxyacetone phosphate + NADH => Glycerol 3-phosphate + NAD; catalysed by Glycerol-3-phosphate dehydrogenase [NAD(+)], cytoplasmic (GPD1)
2. Isotridecanoyl-CoA + Glycerol 3-phosphate => Coenzyme A + LysoPA(i-13:0/0:0); catalysed by Glycerol-3-phosphate acyltransferase (GPAM)
3. LysoPA(i-13:0/0:0) + Isopentadecanoyl-CoA => PA(i-13:0/i-15:0) + Coenzyme A; catalysed by 1-Acyl-sn-glycerol-3-phosphate acyltransferase epsilon (AGPAT5)
4. Cytidine triphosphate + PA(i-13:0/i-15:0) => Pyrophosphate + CDP-DG(i-13:0/i-15:0); catalysed by Phosphatidate cytidylyltransferase 2 (CDS2)
5. CDP-DG(i-13:0/i-15:0) + Glycerol 3-phosphate => PGP(i-13:0/i-15:0) + Cytidine monophosphate; catalysed by CDP-diacylglycerol--glycerol-3-phosphate 3-phosphatidyltransferase, mitochondrial (PGS1)

## Proteins
Glycerol-3-phosphate dehydrogenase [NAD(+)], cytoplasmic (GPD1, P21695); 1-Acyl-sn-glycerol-3-phosphate acyltransferase epsilon (AGPAT5, Q9NUQ2); Phosphatidate cytidylyltransferase 2 (CDS2, O95674); CDP-diacylglycerol--glycerol-3-phosphate 3-phosphatidyltransferase, mitochondrial (PGS1, Q32NB8); Phosphatidylglycerophosphatase and protein-tyrosine phosphatase 1 (PTPMT1, Q8WUK0); Cardiolipin synthase (CRLS1, Q9UJA2); Glycerol-3-phosphate acyltransferase

## Genes in the diagram
GPAM

## Metabolites
CDP-DG(i-13:0/i-15:0); CDP-DG(i-18:0/a-25:0); Coenzyme A; Cytidine monophosphate; Cytidine triphosphate; Dihydroxyacetone phosphate; Glycerol 3-phosphate; Hydrogen Ion; Isopentadecanoyl-CoA; Isotridecanoyl-CoA; LysoPA(i-13:0/0:0); NAD; NADH; PA(i-13:0/i-15:0); PG(16:0/16:0); PGP(i-13:0/i-15:0); Phosphate; Pyrophosphate; Water

## Description
Cardiolipin (CL) is an important component of the inner mitochondrial membrane where it constitutes about 20% of the total lipid composition. It is essential for the optimal function of numerous enzymes that are involved in mitochondrial energy metabolism (Wikipedia). Cardiolipin biosynthesis occurs mainly in the mitochondria, but there also exists an alternative synthesis route for CDP-diacylglycerol that takes place in the endoplasmic reticulum. This second route may supplement this pathway. All membrane-localized enzymes are coloured dark green in the image. First, dihydroxyacetone phosphate (or glycerone phosphate) from glycolysis is used by the cytosolic enzyme glycerol-3-phosphate dehydrogenase [NAD(+)] to synthesize sn-glycerol 3-phosphate. Second, the mitochondrial outer membrane enzyme glycerol-3-phosphate acyltransferase esterifies an acyl-group to the sn-1 position of sn-glycerol 3-phosphate to form 1-acyl-sn-glycerol 3-phosphate (lysophosphatidic acid or LPA). Third, the enzyme 1-acyl-sn-glycerol-3-phosphate acyltransferase converts LPA into phosphatidic acid (PA or 1,2-diacyl-sn-glycerol 3-phosphate) by esterifying an acyl-group to the sn-2 position of the glycerol backbone. PA is then transferred to the inner mitochondrial membrane to continue cardiolipin synthesis. Fourth, magnesium-dependent phosphatidate cytidylyltransferase catalyzes the conversion of PA into CDP-diacylglycerol. Fifth, CDP-diacylglycerol--glycerol-3-phosphate 3-phosphatidyltransferase synthesizes phosphatidylglycerophosphate (PGP). Sixth, phosphatidylglycerophosphatase and protein-tyrosine phosphatase dephosphorylates PGP to form phosphatidylglycerol (PG). Last, cardiolipin synthase catalyzes the synthesis of cardiolipin by transferring a phosphatidyl group from a second CDP-diacylglycerol to PG. It requires a divalent metal cation cofactor.

## References
PMID 16678169, PMID 21173190, PMID 22409430, PMID 16460752